One subsystem of SRR9205720.asm1 (Gibbons-Lab/2021_microbiome_course_data), a genome-scale metabolic model of an organism or community that the file does not name: 6 reactions and 11 genes.
The model file names no subsystems; reactions are grouped by the subsystem or pathway that their identifiers have in BiGG, VMH, KEGG or MetaCyc, so a group may be only a fragment of its pathway.

- Dihydroxyacetone phosphate => Methylglyoxal + Phosphate in the cytosol. Methylglyoxal synthase (EC 4.2.3.3), encoded by k141_93_175 (can also be spontaneous). Rhea 17937, 17938; KEGG R01016; MetaNetX MNXR101551.
- H+ + Methylglyoxal + Nicotinamide adenine dinucleotide phosphate - reduced => Acetol cytosol + Nicotinamide adenine dinucleotide phosphate in the cytosol. Aldose reductase (methylglyoxal) (EC 1.1.1.-), encoded by k141_106_161 or k141_19_79 or k141_31_92 or k141_41_60 or k141_41_89 or k141_88_57 or k141_98_59. Rhea 27986, 27987; KEGG R02528; MetaNetX MNXR95788.
- H+ + Methylglyoxal + Nicotinamide adenine dinucleotide - reduced => D-Lactaldehyde + Nicotinamide adenine dinucleotide in the cytosol. D-Lactaldehyde:NAD+ 1-oxidoreductase (EC 1.1.1.78, 1.1.1.79), encoded by k141_88_57. Rhea 24528, 24529; KEGG R02527; MetaNetX MNXR101008.
- H+ + D-Lactaldehyde + Nicotinamide adenine dinucleotide - reduced <=> (R)-Propane-1,2-diol + Nicotinamide adenine dinucleotide in the cytosol. Lacaldehyde reductase (R-propane-1,2-diol forming) (EC 1.1.1.77), encoded by k141_62_420 or k141_88_57. Rhea 23872, 23873; KEGG R03080; MetaNetX MNXR95713.
- Reduced glutathione + Methylglyoxal => (R)-S-Lactoylglutathione in the cytosol. Lactoylglutathione lyase (EC 4.4.1.5), encoded by k141_113_157. Rhea 19069, 19070; KEGG R02530; MetaNetX MNXR100355.
- H2O + (R)-S-Lactoylglutathione => Reduced glutathione + H+ + D-Lactate in the cytosol. Hydroxyacylglutathione hydrolase (EC 3.1.2.6), encoded by k141_103_273. Rhea 25245, 25246; KEGG R01736; MetaNetX MNXR100353.

Genes: k141_106_161, k141_19_79, k141_31_92, k141_41_60, k141_41_89, k141_88_57, k141_98_59, k141_103_273, k141_62_420, k141_113_157, k141_93_175

Subsystem: Methylglyoxal Metabolism